AGORA 1.03 Corynebacterium durum F0235: Thiamine metabolism
Organism: Corynebacterium durum F0235
6 reactions and 7 genes.

1. thiazole phosphate synthesis (THZPSN)
   ATP + L-cysteine + 1-deoxy-D-xylulose 5-phosphate + L-tyrosine => 4-Hydroxy-benzyl alcohol + 4-Methyl-5-(2-phosphoethyl)-thiazole + L-alanine + AMP + carbon dioxide + Water + proton + Diphosphate  (cytosol)
   Genes: g.29106.CDS.732 and unknown genes and (g.29106.CDS.994 or g.29106.CDS.474) and unknown genes

2. thiamine-phosphate diphosphorylase (TMPPP), EC 2.5.1.3
   2-Methyl-4-amino-5-hydroxymethylpyrimidine diphosphate + 4-Methyl-5-(2-phosphoethyl)-thiazole + proton => Diphosphate + Thiamin monophosphate  (cytosol)
   Genes: 1035195.3.peg.1076

3. thiamine-phosphate kinase (TMPK), EC 2.7.4.16
   ATP + Thiamin monophosphate => ADP + Thiamine diphosphate  (cytosol)
   Genes: g.29106.CDS.846

4. Thiamin Pyrophosphokinase (Ec 2.7.6.2) (TMDPK)
   ATP + Thiamin => AMP + proton + Thiamine diphosphate  (cytosol)
   Genes: unknown gene

5. thiaminase (TMN), EC 3.5.99.2
   Water + Thiamin => 4-Amino-5-hydroxymethyl-2-methylpyrimidine + 4-Methyl-5-(2-hydroxyethyl)-thiazole + proton  (cytosol)
   Genes: g.29106.CDS.1301

6. hydroxyethylthiazole kinase (HETZK), EC 2.7.1.50
   4-Methyl-5-(2-hydroxyethyl)-thiazole + ATP => 4-Methyl-5-(2-phosphoethyl)-thiazole + ADP + proton  (cytosol)
   Genes: g.29106.CDS.1937